One subsystem of E_coli_KTE31_388739.3_gf_def (MGXlab/DNNGIOR), a genome-scale metabolic model of an organism or community that the file does not name: 27 reactions.
The model file names no subsystems; reactions are grouped by the subsystem or pathway that their identifiers have in BiGG, VMH, KEGG or MetaCyc, so a group may be only a fragment of its pathway.

reaction | equation | compartment | EC | gene rule | PMID
D-serine ammonia-lyase | D-Serine → NH3 + Pyruvate | cytosol | 4.3.1.18 | - | -
3-Phosphoserine:2-oxoglutarate aminotransferase | phosphoserine + 2-Oxoglutarate ⇌ 3-Phosphonooxypyruvate + L-Glutamate | cytosol | 2.6.1.52 | - | -
3-Phospho-D-glycerate:NAD+ 2-oxidoreductase | NAD + 3-Phosphoglycerate ⇌ 3-Phosphonooxypyruvate + NADH + H+ | cytosol | 1.1.1.95 | - | -
L-Homoserine:NAD+ oxidoreductase | L-Homoserine + NAD ⇌ L-Aspartate4-semialdehyde + NADH + H+ | cytosol | 1.1.1.3 | - | -
L-Homoserine:NADP+ oxidoreductase | NADP + L-Homoserine ⇌ NADPH + H+ + L-Aspartate4-semialdehyde | cytosol | 1.1.1.3 | - | -
S-aminomethyldihydrolipoylprotein:(6S)-tetrahydrofolate | S-Aminomethyldihydrolipoylprotein + Tetrahydrofolate → Dihydrolipolprotein + NH3 + 5-10-Methylenetetrahydrofolate | cytosol | 2.1.2.10 | - | -
dihydrolipoylprotein:NAD+ oxidoreductase | Dihydrolipolprotein + NAD ⇌ Lipoylprotein + NADH + H+ | cytosol | 1.8.1.4 | - | -
L-Cystathionine Lysteine-lyase (deaminating) | H2O + Cystathionine → NH3 + L-Cysteine + 2-Oxobutyrate | cytosol | 4.4.1.1 | - | -
choline dehydrogenase | NAD + Choline ⇌ NADH + H+ + Betaine aldehyde | cytosol | 1.1.1.1 | - | -
p-Cumic alcohol:NADP+ oxidoreductase | Betaine aldehyde + H2O + NADP → NADPH + 2 H+ + BET | cytosol | 1.2.1.8 | - | -
Trimethylaminoacetate:L-homosysteine S-methyltransferase | Homocysteine + BET → Dimethylglycine + L-Methionine | cytosol | 2.1.1.5 | - | -
p-cumic alcohol:NAD+ oxidoreductase | Betaine aldehyde + H2O + NAD → BET + NADH + 2 H+ | cytosol | 1.2.1.8 | - | -
O-Phospho-L-homoserine phospho-lyase (adding water) | O-Phospho-L-homoserine + H2O → Phosphate + L-Threonine | cytosol | 4.2.3.1, 4.2.99.2 | - | -
L-Threonine acetaldehyde-lyase | L-Threonine ⇌ Acetaldehyde + Glycine | cytosol | 4.1.2.5 | - | -
Succinyl-CoA:glycine C-succinyl-transferase(decarboxylating) | Glycine + H+ + Succinyl-CoA → 5-Aminolevulinate + CoA + CO2 | cytosol | 2.3.1.37 | - | -
Aminoacetic acid:oxygen oxidoreductase (deaminating) | H2O + O2 + Glycine → Glyoxalate + NH3 + H2O2 | cytosol | 1.4.3.19, 1.4.3.2, 1.4.3.3 | - | -
Succinyl-CoA:glycine C-succinyl-transferase(decarboxylating) | Acetyl-CoA + Glycine → L-2-Amino-acetoacetate + CoA | cytosol | 2.3.1.29 | - | -
L-Threonine:NAD+ oxidoreductase | NAD + L-Threonine ⇌ L-2-Amino-acetoacetate + NADH + H+ | cytosol | 1.1.1.103 | - | -
Sarcosine:(acceptor) oxidoreductase (demethylating) | H2O + Sarcosine + A ⇌ Glycine + Formaldehyde + AH2 | cytosol | 1.5.8.3, 1.5.99.1 | - | -
L-threonine ammonia-lyase | L-Threonine → 2-Oxobutyrate + NH3 | cytosol | 4.3.1.19 | - | -
L-O-Phosphoserine phosphohydrolase | phosphoserine + H2O → Phosphate + L-Serine | cytosol | 3.1.3.3 | - | -
CYSTATHIONINE-BETA-SYNTHASE-RXN | Homocysteine + L-Serine ⇌ (2R)-2-azaniumyl-4-{[(2R)-2-azaniumyl-2-carboxylatoethyl]sulfanyl}butanoate + H2O | cytosol | 4.2.1.22 | - | -
L-serine ammonia-lyase | L-Serine → Pyruvate + NH3 | cytosol | 4.2.1.13, 4.3.1.17, 4.3.1.19 | - | -
L-Serine hydro-lyase (adding indoleglycerol-phosphate) | L-Serine + Indoleglycerol phosphate → H2O + L-Tryptophan + Glyceraldehyde3-phosphate | cytosol | 4.2.1.20 | - | -
D-Glycerate:NADP+ 2-oxidoreductase | NADP + Glycerate ⇌ Hydroxypyruvate + NADPH + H+ | cytosol | 1.1.1.79, 1.1.1.81 | - | -
ATP:L-aspartate 4-phosphotransferase | ATP + L-Aspartate ⇌ 4-Phospho-L-aspartate + ADP | cytosol | 2.7.2.4 | - | -
L-Aspartate-4-semialdehyde:NADP+ oxidoreductase (phosphorylating) | 4-Phospho-L-aspartate + NADPH + H+ → NADP + Phosphate + L-Aspartate4-semialdehyde | cytosol | 1.2.1.11 | - | -

Subsystem: Glycine, serine and threonine metabolism